Pathway: Biosynthesis of secondary metabolites - Deinococcus peraridilitoris
KEGG pathway dpd01110
Organism: Deinococcus peraridilitoris (Prokaryotes > Bacteria > Deinococcota > Deinococcus)
The steps and any description are KEGG's general ones. This genome's genes are matched to them by orthology.
Only part of this genome's gene assignments is listed here.
Class: Pathway map

[Histidine biosynthesis, PRPP => histidine (module M00026, complete in this genome)]
1) 5-Phospho-alpha-D-ribose 1-diphosphate <=> 1-(5-Phospho-D-ribosyl)-ATP. 1-(5-Phospho-D-ribosyl)-ATP + Diphosphate <=> ATP + 5-Phospho-alpha-D-ribose 1-diphosphate (R01071, EC 2.4.2.17). Catalysed by ATP phosphoribosyltransferase regulatory subunit: Deipe_0428.
2) 1-(5-Phospho-D-ribosyl)-ATP <=> Phosphoribosyl-AMP. Reaction R04035.
3) Phosphoribosyl-AMP <=> 5-(5-Phospho-D-ribosylaminoformimino)-1-(5-phosphoribosyl)-imidazole-4-carboxamide. Reaction R04037.
4) 5-(5-Phospho-D-ribosylaminoformimino)-1-(5-phosphoribosyl)-imidazole-4-carboxamide <=> N-(5'-Phospho-D-1'-ribulosylformimino)-5-amino-1-(5''-phospho-D-ribosyl)-4-imidazolecarboxamide. Reaction R04640.
5) N-(5'-Phospho-D-1'-ribulosylformimino)-5-amino-1-(5''-phospho-D-ribosyl)-4-imidazolecarboxamide <=> D-erythro-1-(Imidazol-4-yl)glycerol 3-phosphate. N-(5'-Phospho-D-1'-ribulosylformimino)-5-amino-1-(5''-phospho-D-ribosyl)-4-imidazolecarboxamide + L-Glutamine <=> D-erythro-1-(Imidazol-4-yl)glycerol 3-phosphate + 1-(5'-Phosphoribosyl)-5-amino-4-imidazolecarboxamide + L-Glutamate (R04558, EC 4.3.2.10). Catalysed by imidazole glycerol-phosphate synthase subunit HisF: Deipe_3107.
6) D-erythro-1-(Imidazol-4-yl)glycerol 3-phosphate <=> 3-(Imidazol-4-yl)-2-oxopropyl phosphate. Reaction R03457.
7) 3-(Imidazol-4-yl)-2-oxopropyl phosphate <=> L-Histidinol phosphate. Reaction R03243.
8) L-Histidinol phosphate <=> L-Histidinol. L-Histidinol phosphate + H2O <=> L-Histidinol + Orthophosphate (R03013, EC 3.1.3.15). Catalysed by histidinol-phosphatase (PHP family): Deipe_2245.
9) L-Histidinol <=> L-Histidinal. L-Histidinol + NAD+ <=> L-Histidinal + NADH + H+ (R03012, EC 1.1.1.23). Catalysed by histidinol dehydrogenase: Deipe_0120.
10) L-Histidinal <=> L-Histidine. L-Histidinal + H2O + NAD+ <=> L-Histidine + NADH + H+ (R01163, EC 1.1.1.23). Catalysed by histidinol dehydrogenase: Deipe_0120.

[Glyoxylate cycle (module M00012, complete in this genome)]
1) Acetyl-CoA + Oxaloacetate <=> Citrate. Citrate + CoA <=> Acetyl-CoA + H2O + Oxaloacetate (R00351, EC 2.3.3.3). Catalysed by citrate (Re)-synthase: Deipe_2367.
2) Citrate <=> cis-Aconitate. Citrate <=> cis-Aconitate + H2O (R01325, EC 4.2.1.3). Catalysed by aconitate hydratase A / 2-methylisocitrate dehydratase: Deipe_3364.
3) cis-Aconitate <=> Isocitrate. Isocitrate <=> cis-Aconitate + H2O (R01900, EC 4.2.1.3). Catalysed by aconitate hydratase A / 2-methylisocitrate dehydratase: Deipe_3364.
4) Isocitrate <=> Glyoxylate. Isocitrate <=> Succinate + Glyoxylate (R00479, EC 4.1.3.1). Catalysed by isocitrate/methylisocitrate lyase: Deipe_3215.
5) Acetyl-CoA + Glyoxylate <=> (S)-Malate. (S)-Malate + CoA <=> Acetyl-CoA + H2O + Glyoxylate (R00472, EC 2.3.3.9). Catalysed by malate synthase: Deipe_0151, Deipe_0154.
6) (S)-Malate <=> Oxaloacetate. Reaction R00342.

[Trehalose biosynthesis, D-glucose-1P => trehalose (module M00565, complete in this genome)]
1) D-Glucose 1-phosphate <=> ADP-glucose. ATP + D-Glucose 1-phosphate <=> Diphosphate + ADP-glucose (R00948, EC 2.7.7.27). Catalysed by glucose-1-phosphate adenylyltransferase: Deipe_0706.
2) ADP-glucose <=> Amylose. Reaction R02421.
3) Amylose <=> Starch. Reaction R02110.
4) Starch <=> Maltodextrin. Starch + n H2O <=> (n+1) Maltodextrin (R11261, EC 3.2.1.68). Catalysed by isoamylase: Deipe_3590.
5) Maltodextrin <=> 1-alpha-D-[(1->4)-alpha-D-Glucosyl](n-1)-alpha-D-glucopyranoside (R01824, EC 5.4.99.15). Catalysed by (1->4)-alpha-D-glucan 1-alpha-D-glucosylmutase: Deipe_3588.
6) 1-alpha-D-[(1->4)-alpha-D-Glucosyl](n-1)-alpha-D-glucopyranoside <=> alpha,alpha-Trehalose. Reaction R11256.

[Ornithine-ammonia cycle (module M00978, partly present)]
1) Ammonia <=> L-Glutamine. ATP + L-Glutamate + Ammonia <=> ADP + Orthophosphate + L-Glutamine (R00253, EC 6.3.1.2). Catalysed by glutamine synthetase: Deipe_0301, Deipe_0723.
2) L-Glutamine <=> Carbamoyl phosphate. 2 ATP + L-Glutamine + HCO3- + H2O <=> 2 ADP + Orthophosphate + L-Glutamate + Carbamoyl phosphate (R00575, EC 6.3.5.5). Catalysed by carbamoyl-phosphate synthase large subunit: Deipe_2924; carbamoyl-phosphate synthase small subunit: Deipe_2931.
3) Carbamoyl phosphate <=> L-Citrulline. Reaction R01398.
4) L-Citrulline <=> N-(L-Arginino)succinate. ATP + L-Citrulline + L-Aspartate <=> AMP + Diphosphate + N-(L-Arginino)succinate (R01954, EC 6.3.4.5). Catalysed by argininosuccinate synthase: Deipe_2925.
5) N-(L-Arginino)succinate <=> L-Arginine. N-(L-Arginino)succinate <=> Fumarate + L-Arginine (R01086, EC 4.3.2.1). Catalysed by argininosuccinate lyase: Deipe_2928.
6) L-Arginine <=> CO2 + Ammonia. Reaction R13308.

[Further reactions]
- 3-Oxo-OPC8-CoA <=> OPC6-CoA. OPC6-CoA + Acetyl-CoA <=> CoA + 3-Oxo-OPC8-CoA (R07891, EC 2.3.1.16). Catalysed by acetyl-CoA acyltransferase: Deipe_3798.
- 3-Oxo-OPC6-CoA <=> OPC4-CoA. OPC4-CoA + Acetyl-CoA <=> CoA + 3-Oxo-OPC6-CoA (R07895, EC 2.3.1.16). Catalysed by acetyl-CoA acyltransferase: Deipe_3798.
- 3-Oxo-OPC4-CoA <=> (+)-7-Isojasmonic acid CoA. (+)-7-Isojasmonic acid CoA + Acetyl-CoA <=> CoA + 3-Oxo-OPC4-CoA (R07899, EC 2.3.1.16). Catalysed by acetyl-CoA acyltransferase: Deipe_3798.
- Geranylgeranyl diphosphate <=> Prephytoene diphosphate. 2 Geranylgeranyl diphosphate <=> Diphosphate + Prephytoene diphosphate (R02065, EC 2.5.1.32). Catalysed by 15-cis-phytoene synthase: Deipe_3139.
- Prephytoene diphosphate <=> 15-cis-Phytoene. Prephytoene diphosphate <=> Diphosphate + 15-cis-Phytoene (R04218, EC 2.5.1.32). Catalysed by 15-cis-phytoene synthase: Deipe_3139.
- Acetyl-CoA <=> Acetoacetyl-CoA. 2 Acetyl-CoA <=> CoA + Acetoacetyl-CoA (R00238, EC 2.3.1.16, 2.3.1.9). Catalysed by acetyl-CoA C-acetyltransferase: Deipe_0179, Deipe_1203; acetyl-CoA acyltransferase: Deipe_3798.
- (1R,6R)-6-Hydroxy-2-succinylcyclohexa-2,4-diene-1-carboxylate <=> 2-Succinylbenzoate. 2-Succinylbenzoate + H2O <=> (1R,6R)-6-Hydroxy-2-succinylcyclohexa-2,4-diene-1-carboxylate (R04031, EC 4.2.1.113). Catalysed by o-succinylbenzoate synthase: Deipe_3635.
- 1,4-Dihydroxy-2-naphthoyl-CoA <=> 1,4-Dihydroxy-2-naphthoate. 1,4-Dihydroxy-2-naphthoyl-CoA + H2O <=> 1,4-Dihydroxy-2-naphthoate + CoA (R07262, EC 3.1.2.28). Catalysed by 1,4-dihydroxy-2-naphthoyl-CoA hydrolase: Deipe_0417.
- (R)-2,3-Dihydroxy-3-methylbutanoate <=> 3-Methyl-2-oxobutanoic acid. (R)-2,3-Dihydroxy-3-methylbutanoate <=> 3-Methyl-2-oxobutanoic acid + H2O (R04441, EC 4.2.1.9). Catalysed by dihydroxy-acid dehydratase: Deipe_0019.
- (R)-2,3-Dihydroxy-3-methylpentanoate <=> (S)-3-Methyl-2-oxopentanoic acid. (R)-2,3-Dihydroxy-3-methylpentanoate <=> (S)-3-Methyl-2-oxopentanoic acid + H2O (R05070, EC 4.2.1.9). Catalysed by dihydroxy-acid dehydratase: Deipe_0019.
- (S)-4-Amino-5-oxopentanoate <=> 5-Aminolevulinate. 5-Aminolevulinate <=> (S)-4-Amino-5-oxopentanoate (R02272, EC 5.4.3.8). Catalysed by glutamate-1-semialdehyde 2,1-aminomutase: Deipe_1025.
- Glyoxylate + L-Glutamate <=> 2-Oxoglutarate + Glycine. Glycine + 2-Oxoglutarate <=> Glyoxylate + L-Glutamate (R00372, EC 2.6.1.44). Catalysed by alanine-glyoxylate transaminase / serine-glyoxylate transaminase / serine-pyruvate transaminase: Deipe_3713.
- L-Serine + Glyoxylate <=> Hydroxypyruvate + Glycine (R00588, EC 2.6.1.45). Catalysed by alanine-glyoxylate transaminase / serine-glyoxylate transaminase / serine-pyruvate transaminase: Deipe_3713.
- Glycine <=> Ammonia. Glycine + Tetrahydrofolate + NAD+ <=> 5,10-Methylenetetrahydrofolate + Ammonia + CO2 + NADH + H+ (R01221, EC 1.4.1.27). Catalysed by dihydrolipoyl dehydrogenase: Deipe_0915, Deipe_1175.
- GTP <=> 2,5-Diamino-6-(5-phospho-D-ribosylamino)pyrimidin-4(3H)-one. GTP + 4 H2O <=> Formate + 2,5-Diamino-6-(5-phospho-D-ribosylamino)pyrimidin-4(3H)-one + 2 Orthophosphate (R00425, EC 3.5.4.25). Catalysed by 3,4-dihydroxy 2-butanone 4-phosphate synthase / GTP cyclohydrolase II: Deipe_2386.
- D-Ribulose 5-phosphate <=> L-3,4-Dihydroxybutan-2-one 4-phosphate. D-Ribulose 5-phosphate <=> L-3,4-Dihydroxybutan-2-one 4-phosphate + Formate (R07281, EC 4.1.99.12). Catalysed by 3,4-dihydroxy 2-butanone 4-phosphate synthase / GTP cyclohydrolase II: Deipe_2386.
- Riboflavin <=> FMN. ATP + Riboflavin <=> ADP + FMN (R00549, EC 2.7.1.26). Catalysed by riboflavin kinase / FMN adenylyltransferase: Deipe_0204.
- FMN <=> FAD. ATP + FMN <=> Diphosphate + FAD (R00161, EC 2.7.7.2). Catalysed by riboflavin kinase / FMN adenylyltransferase: Deipe_0204.
- Demethylmenaquinol <=> Menaquinol. Demethylmenaquinol + S-Adenosyl-L-methionine <=> Menaquinol + S-Adenosyl-L-homocysteine (R09736, EC 2.1.1.163). Catalysed by demethylmenaquinone methyltransferase / 2-methoxy-6-polyprenyl-1,4-benzoquinol methylase: Deipe_2412.
- 2-Methoxy-6-all-trans-polyprenyl-1,4-benzoquinol <=> 5-Methoxy-2-methyl-3-(all-trans-polyprenyl)benzene-1,4-diol. S-Adenosyl-L-methionine + 2-Methoxy-6-all-trans-polyprenyl-1,4-benzoquinol <=> S-Adenosyl-L-homocysteine + 5-Methoxy-2-methyl-3-(all-trans-polyprenyl)benzene-1,4-diol (R09737, EC 2.1.1.201). Catalysed by demethylmenaquinone methyltransferase / 2-methoxy-6-polyprenyl-1,4-benzoquinol methylase: Deipe_2412.
- 2-C-Methyl-D-erythritol 4-phosphate <=> 4-(Cytidine 5'-diphospho)-2-C-methyl-D-erythritol. 2-C-Methyl-D-erythritol 4-phosphate + CTP <=> 4-(Cytidine 5'-diphospho)-2-C-methyl-D-erythritol + Diphosphate (R05633, EC 2.7.7.60). Catalysed by 2-C-methyl-D-erythritol 4-phosphate cytidylyltransferase: Deipe_2959.
- Anthraniloyl-CoA <=> 2-Methylquinolin-4-ol. Anthraniloyl-CoA + 2 Malonyl-CoA <=> 2-Methylquinolin-4-ol + 3 CO2 + 3 CoA (R12049, EC 2.3.1.-). Catalysed by acyl carrier protein: Deipe_1100.
- meso-2,6-Diaminoheptanedioate <=> L-Lysine. meso-2,6-Diaminoheptanedioate <=> L-Lysine + CO2 (R00451, EC 4.1.1.20). Catalysed by diaminopimelate decarboxylase: Deipe_2835.
- 2-Dehydro-3-deoxy-D-arabino-heptonate 7-phosphate <=> 3-Dehydroquinate. 2-Dehydro-3-deoxy-D-arabino-heptonate 7-phosphate <=> 3-Dehydroquinate + Orthophosphate (R03083, EC 4.2.3.4). Catalysed by 3-dehydroquinate synthase: Deipe_1259.
- 3-Dehydroquinate <=> 3-Dehydroshikimate. 3-Dehydroquinate <=> 3-Dehydroshikimate + H2O (R03084, EC 4.2.1.10). Catalysed by 3-dehydroquinate dehydratase II: Deipe_3820.
- L-Tryptophan <=> Tryptamine. L-Tryptophan <=> Tryptamine + CO2 (R00685, EC 4.1.1.105, 4.1.1.28). Catalysed by aromatic-L-amino-acid/L-tryptophan decarboxylase: Deipe_3248.
- Chorismate <=> Anthranilate. Chorismate + Ammonia <=> Anthranilate + Pyruvate + H2O (R00985, EC 4.1.3.27). Catalysed by anthranilate synthase component I: Deipe_0377.
- Chorismate <=> Anthranilate. Chorismate + L-Glutamine <=> Anthranilate + Pyruvate + L-Glutamate (R00986, EC 4.1.3.27). Catalysed by anthranilate synthase component I: Deipe_0377.
- 3-Methyl-2-oxobutanoic acid <=> 2-Dehydropantoate. 5,10-Methylenetetrahydrofolate + 3-Methyl-2-oxobutanoic acid + H2O <=> Tetrahydrofolate + 2-Dehydropantoate (R01226, EC 2.1.2.11). Catalysed by 3-methyl-2-oxobutanoate hydroxymethyltransferase: Deipe_0542.
- (R)-Pantoate + beta-Alanine <=> Pantothenate. ATP + (R)-Pantoate + beta-Alanine <=> AMP + Diphosphate + Pantothenate (R02473, EC 6.3.2.1). Catalysed by pantoate--beta-alanine ligase: Deipe_2843.
- O-Phospho-L-homoserine <=> L-Threonine. O-Phospho-L-homoserine + H2O <=> L-Threonine + Orthophosphate (R01466, EC 4.2.3.1). Catalysed by threonine synthase: Deipe_1596.
- Phenylpyruvate <=> L-Phenylalanine. L-Phenylalanine + 2-Oxoglutarate <=> Phenylpyruvate + L-Glutamate (R00694, EC 2.6.1.1). Catalysed by aspartate aminotransferase: Deipe_3013.
- Siroheme <=> 12,18-Didecarboxysiroheme. Siroheme <=> 12,18-Didecarboxysiroheme + 2 CO2 (R12000, EC 4.1.1.111). Catalysed by siroheme decarboxylase: Deipe_1366.
- O-Acetyl-L-serine + Hydrogen sulfide <=> L-Cysteine. O-Acetyl-L-serine + Hydrogen sulfide <=> L-Cysteine + Acetate (R00897, EC 2.5.1.47). Catalysed by cysteine synthase: Deipe_3273.
- Acetyl-CoA <=> Malonyl-CoA. ATP + Acetyl-CoA + HCO3- <=> ADP + Orthophosphate + Malonyl-CoA (R00742, EC 6.4.1.2). Catalysed by acetyl-CoA carboxylase, biotin carboxylase subunit: Deipe_0163.
- Acetate <=> Acetyl-CoA. ATP + Acetate + CoA <=> AMP + Diphosphate + Acetyl-CoA (R00235, EC 6.2.1.1). Catalysed by acetyl-CoA synthetase: Deipe_0947.
- Propanoyl-CoA + Acetyl-CoA <=> 2-Methylacetoacetyl-CoA. Propanoyl-CoA + Acetyl-CoA <=> CoA + 2-Methylacetoacetyl-CoA (R00927, EC 2.3.1.16). Catalysed by acetyl-CoA acyltransferase: Deipe_3798.
- cis-beta-D-Glucosyl-2-hydroxycinnamate <=> cis-2-Hydroxycinnamate. cis-beta-D-Glucosyl-2-hydroxycinnamate + H2O <=> cis-2-Hydroxycinnamate + D-Glucose (R04998, EC 3.2.1.21). Catalysed by beta-glucosidase: Deipe_1074.
- Malonyl-CoA <=> Dodecanoyl-[acyl-carrier protein]. Malonyl-CoA + Acetyl-CoA <=> Dodecanoyl-[acyl-carrier protein] (R11671). Catalysed by 3-oxoacyl-[acyl-carrier protein] reductase: Deipe_3226.
- L-Aspartate <=> Oxaloacetate. L-Aspartate + 2-Oxoglutarate <=> Oxaloacetate + L-Glutamate (R00355, EC 2.6.1.1). Catalysed by aspartate aminotransferase: Deipe_3013.
- Oxaloacetate <=> Phosphoenolpyruvate. ATP + Oxaloacetate <=> ADP + Phosphoenolpyruvate + CO2 (R00341, EC 4.1.1.49). Catalysed by phosphoenolpyruvate carboxykinase (ATP): Deipe_3745.
- Pyruvate <=> Phosphoenolpyruvate. ATP + Pyruvate <=> ADP + Phosphoenolpyruvate (R00200, EC 2.7.1.40). Catalysed by pyruvate kinase: Deipe_1943.
- Pyruvate <=> Acetyl-CoA. Pyruvate + CoA + NAD+ <=> Acetyl-CoA + CO2 + NADH + H+ (R00209, EC 1.2.1.104). Catalysed by pyruvate dehydrogenase E1 component subunit alpha: Deipe_0855; pyruvate dehydrogenase E1 component subunit beta: Deipe_0857; pyruvate dehydrogenase E1 component: Deipe_2774; dihydrolipoyl dehydrogenase: Deipe_0915, Deipe_1175; pyruvate dehydrogenase E2 component (dihydrolipoyllysine-residue acetyltransferase): Deipe_2773.
- 3,4-Dihydroxy-L-phenylalanine <=> Dopamine. 3,4-Dihydroxy-L-phenylalanine <=> Dopamine + CO2 (R02080, EC 4.1.1.28). Catalysed by aromatic-L-amino-acid/L-tryptophan decarboxylase: Deipe_3248.
- Dopamine <=> 3,4-Dihydroxyphenylacetaldehyde. Dopamine + H2O + Oxygen <=> 3,4-Dihydroxyphenylacetaldehyde + Ammonia + Hydrogen peroxide (R04300, EC 1.4.3.4). Catalysed by monoamine oxidase: Deipe_2220.
- L-Tyrosine <=> 3-(4-Hydroxyphenyl)pyruvate. L-Tyrosine + 2-Oxoglutarate <=> 3-(4-Hydroxyphenyl)pyruvate + L-Glutamate (R00734, EC 2.6.1.1). Catalysed by aspartate aminotransferase: Deipe_3013.
- L-Tyrosine <=> Tyramine. L-Tyrosine <=> Tyramine + CO2 (R00736, EC 4.1.1.28). Catalysed by aromatic-L-amino-acid/L-tryptophan decarboxylase: Deipe_3248.
- Chorismate <=> 3-[(1-Carboxyvinyl)oxy]benzoate. Chorismate <=> 3-[(1-Carboxyvinyl)oxy]benzoate + H2O (R10666, EC 4.2.1.151). Catalysed by chorismate dehydratase: Deipe_2670.
- Dehypoxanthine futalosine <=> Cyclic dehypoxanthine futalosine. Dehypoxanthine futalosine + S-Adenosyl-L-methionine <=> Cyclic dehypoxanthine futalosine + 5'-Deoxyadenosine + L-Methionine (R08588, EC 1.21.98.1). Catalysed by cyclic dehypoxanthinyl futalosine synthase: Deipe_3284.
- Cyclic dehypoxanthine futalosine <=> 1,4-Dihydroxy-6-naphthoate. Cyclic dehypoxanthine futalosine <=> 1,4-Dihydroxy-6-naphthoate + Glycerone (R08589, EC 4.1.99.29). Catalysed by 5,8-dihydroxy-2-naphthoate synthase: Deipe_2939.
- 2-Oxoglutarate <=> Succinyl-CoA. 2-Oxoglutarate + CoA + NAD+ <=> Succinyl-CoA + CO2 + NADH + H+ (R08549, EC 1.2.1.105). Catalysed by dihydrolipoyl dehydrogenase: Deipe_0915, Deipe_1175; 2-oxoglutarate dehydrogenase E2 component (dihydrolipoamide succinyltransferase): Deipe_0914.
- L-Glutamate <=> 2-Oxoglutarate. 2 L-Glutamate + NADP+ <=> L-Glutamine + 2-Oxoglutarate + NADPH + H+ (R00114, EC 1.4.1.13). Catalysed by glutamate synthase (NADPH) large chain: Deipe_0072; glutamate synthase (NADPH) small chain: Deipe_0073.
- L-Glutamate <=> N-Acetyl-L-glutamate. Acetyl-CoA + L-Glutamate <=> CoA + N-Acetyl-L-glutamate (R00259, EC 2.3.1.1). Catalysed by glutamate N-acetyltransferase / amino-acid N-acetyltransferase: Deipe_2683.
- 3-Phospho-D-glycerate <=> 3-Phospho-D-glyceroyl phosphate. ATP + 3-Phospho-D-glycerate <=> ADP + 3-Phospho-D-glyceroyl phosphate (R01512, EC 2.7.2.3). Catalysed by phosphoglycerate kinase: Deipe_3692.
- L-Serine <=> Pyruvate. L-Serine <=> Pyruvate + Ammonia (R00220, EC 4.3.1.19). Catalysed by threonine dehydratase: Deipe_4237.
- L-Cystathionine <=> L-Homocysteine. L-Cystathionine + H2O <=> L-Homocysteine + Ammonia + Pyruvate (R01286, EC 4.4.1.13). Catalysed by cysteine-S-conjugate beta-lyase: Deipe_3266.
- 2-Phospho-D-glycerate <=> Phosphoenolpyruvate. 2-Phospho-D-glycerate <=> Phosphoenolpyruvate + H2O (R00658, EC 4.2.1.11). Catalysed by enolase 1/2/3: Deipe_1942.
- 2-Phospho-D-glycerate <=> 3-Phospho-D-glycerate (R01518, EC 5.4.2.11, 5.4.2.12). Catalysed by 2,3-bisphosphoglycerate-dependent phosphoglycerate mutase: Deipe_1729, Deipe_2293, Deipe_2448; 2,3-bisphosphoglycerate-independent phosphoglycerate mutase: Deipe_1128.
- Ammonia <=> L-Glutamine. L-Glutamine + H2O <=> L-Glutamate + Ammonia (R00256, EC 3.5.1.2, 6.3.5.5). Catalysed by carbamoyl-phosphate synthase large subunit: Deipe_2924; carbamoyl-phosphate synthase small subunit: Deipe_2931; phosphoribosylformylglycinamidine synthase subunit PurQ / glutaminase: Deipe_0714.
- ATP + Glycerol <=> ADP + sn-Glycerol 3-phosphate (R00847, EC 2.7.1.30). Catalysed by glycerol kinase: Deipe_2528.
- Links 1-Acylglycerol and Glycerol. 1-Acylglycerol + H2O <=> Glycerol + Fatty acid (R01351, EC 3.1.1.23). Catalysed by acylglycerol lipase: Deipe_3744.
- ADP <=> ATP. ATP + NDP <=> ADP + Nucleoside triphosphate (R00331, EC 2.7.4.6). Catalysed by nucleoside-diphosphate kinase: Deipe_3014.
- D-Ribulose 5-phosphate <=> D-Xylulose 5-phosphate (R01529, EC 5.1.3.1). Catalysed by ribulose-phosphate 3-epimerase: Deipe_0256.
- 2-Polyprenyl-6-methoxy-1,4-benzoquinone <=> 2-Polyprenyl-3-methyl-6-methoxy-1,4-benzoquinone. 2-Polyprenyl-6-methoxy-1,4-benzoquinone + S-Adenosyl-L-methionine <=> 2-Polyprenyl-3-methyl-6-methoxy-1,4-benzoquinone + S-Adenosyl-L-homocysteine (R08774). Catalysed by demethylmenaquinone methyltransferase / 2-methoxy-6-polyprenyl-1,4-benzoquinol methylase: Deipe_2412.
- D-Fructose 6-phosphate <=> D-Fructose 1,6-bisphosphate. ATP + D-Fructose 6-phosphate <=> ADP + D-Fructose 1,6-bisphosphate (R00756, EC 2.7.1.11). Catalysed by 6-phosphofructokinase 1: Deipe_1876; 6-phosphofructokinase 2: Deipe_0700.
- D-Fructose 1,6-bisphosphate <=> Glycerone phosphate + D-Glyceraldehyde 3-phosphate (R01068, EC 4.1.2.13). Catalysed by fructose-bisphosphate aldolase, class II: Deipe_1865.
- D-Glyceraldehyde 3-phosphate <=> Glycerone phosphate (R01015, EC 5.3.1.1). Catalysed by triosephosphate isomerase (TIM): Deipe_3691.
- D-Glyceraldehyde 3-phosphate <=> 3-Phospho-D-glyceroyl phosphate. D-Glyceraldehyde 3-phosphate + Orthophosphate + NAD+ <=> 3-Phospho-D-glyceroyl phosphate + NADH + H+ (R01061, EC 1.2.1.12). Catalysed by glyceraldehyde 3-phosphate dehydrogenase (phosphorylating): Deipe_3693.
- D-Fructose 6-phosphate <=> D-Fructose 1,6-bisphosphate. D-Fructose 1,6-bisphosphate + H2O <=> D-Fructose 6-phosphate + Orthophosphate (R00762, EC 3.1.3.11). Catalysed by fructose-1,6-bisphosphatase II: Deipe_3103.
- 2-Oxoadipate <=> Glutaryl-CoA. 2-Oxoadipate + CoA + NAD+ <=> Glutaryl-CoA + CO2 + NADH + H+ (R01933, EC 1.2.1.-). Catalysed by dihydrolipoyl dehydrogenase: Deipe_0915, Deipe_1175; 2-oxoglutarate dehydrogenase E2 component (dihydrolipoamide succinyltransferase): Deipe_0914.
- L-Arginine <=> Urea + L-Ornithine. L-Arginine + H2O <=> L-Ornithine + Urea (R00551, EC 3.5.3.1). Catalysed by arginase: Deipe_1109.
- N1-[(S)-3-amino-3-carboxypropyl]agmatine <=> N1-(3-Aminopropyl)agmatine. N1-[(S)-3-amino-3-carboxypropyl]agmatine <=> N1-(3-Aminopropyl)agmatine + CO2 (R13284, EC 4.1.1.127). Catalysed by carboxyaminopropylagmatine decarboxylase: Deipe_3602.
- D-Glucose 1-phosphate <=> alpha-D-Glucose 6-phosphate (R00959, EC 5.4.2.2). Catalysed by phosphoglucomutase: Deipe_0732.
- alpha-D-Glucose 6-phosphate <=> beta-D-Glucose 6-phosphate (R02739, EC 5.3.1.9). Catalysed by glucose-6-phosphate isomerase: Deipe_0315.
- beta-D-Glucose 6-phosphate <=> D-Glucono-1,5-lactone 6-phosphate. beta-D-Glucose 6-phosphate + NADP+ <=> D-Glucono-1,5-lactone 6-phosphate + NADPH + H+ (R02736, EC 1.1.1.363, 1.1.1.49). Catalysed by glucose-6-phosphate 1-dehydrogenase: Deipe_0274.
- beta-D-Glucose 6-phosphate <=> D-Glucono-1,5-lactone 6-phosphate. beta-D-Glucose 6-phosphate + NAD+ <=> D-Glucono-1,5-lactone 6-phosphate + NADH + H+ (R10907, EC 1.1.1.363). Catalysed by glucose-6-phosphate 1-dehydrogenase: Deipe_0274.
- alpha-D-Glucose 6-phosphate <=> beta-D-Fructose 6-phosphate (R02740, EC 5.3.1.9). Catalysed by glucose-6-phosphate isomerase: Deipe_0315.
- alpha-D-Glucose 6-phosphate <=> D-Fructose 6-phosphate (R13199, EC 5.3.1.9). Catalysed by glucose-6-phosphate isomerase: Deipe_0315.
- D-Glucose 1-phosphate <=> D-Glucose 6-phosphate (R08639, EC 5.4.2.2). Catalysed by phosphoglucomutase: Deipe_0732.
- D-Glucose 6-phosphate <=> D-Glucose. ATP + D-Glucose <=> ADP + D-Glucose 6-phosphate (R00299, EC 2.7.1.2). Catalysed by glucokinase: Deipe_0046, Deipe_1327.
- D-Gluconic acid <=> 6-Phospho-D-gluconate. ATP + D-Gluconic acid <=> ADP + 6-Phospho-D-gluconate (R01737, EC 2.7.1.12). Catalysed by gluconokinase: Deipe_2534.
- D-Glucose 6-phosphate <=> D-Fructose 6-phosphate (R00771, EC 5.3.1.9). Catalysed by glucose-6-phosphate isomerase: Deipe_0315.
- myo-Inositol <=> 2,4,6/3,5-Pentahydroxycyclohexanone. myo-Inositol + NAD+ <=> 2,4,6/3,5-Pentahydroxycyclohexanone + NADH + H+ (R01183, EC 1.1.1.18). Catalysed by myo-inositol 2-dehydrogenase / D-chiro-inositol 1-dehydrogenase: Deipe_1305.
- Starch <=> D-Glucose 1-phosphate. Starch + Orthophosphate <=> Amylose + D-Glucose 1-phosphate (R02111, EC 2.4.1.1). Catalysed by 4-alpha-glucanotransferase: Deipe_3548.
- Starch <=> Maltose + Dextrin. Starch <=> Dextrin + Maltose (R02112, EC 3.2.1.1, 3.2.1.133). Catalysed by cyclomaltodextrinase / maltogenic alpha-amylase / neopullulanase: Deipe_0021; maltose alpha-D-glucosyltransferase / alpha-amylase: Deipe_3742.
- Maltodextrin <=> Maltose. Maltodextrin + H2O <=> Maltose (R11262, EC 3.2.1.1, 3.2.1.133). Catalysed by cyclomaltodextrinase / maltogenic alpha-amylase / neopullulanase: Deipe_0021; maltose alpha-D-glucosyltransferase / alpha-amylase: Deipe_3742.
- L-Homoserine <=> O-Succinyl-L-homoserine. Succinyl-CoA + L-Homoserine <=> CoA + O-Succinyl-L-homoserine (R01777, EC 2.3.1.46). Catalysed by homoserine O-acetyltransferase/O-succinyltransferase: Deipe_2020.
- Succinate <=> Fumarate. Quinone + Succinate <=> Hydroquinone + Fumarate (R02164, EC 1.3.5.1). Catalysed by succinate dehydrogenase flavoprotein subunit: Deipe_2855.
- L-Threonine <=> 2-Oxobutanoate. L-Threonine <=> 2-Oxobutanoate + Ammonia (R00996, EC 4.3.1.19). Catalysed by threonine dehydratase: Deipe_4237.
- Penicillin <=> 6-Aminopenicillanate. Penicillin + H2O <=> Carboxylate + 6-Aminopenicillanate (R02170, EC 3.5.1.11). Catalysed by penicillin G amidase: Deipe_1947.
- Xanthosine <=> Xanthine. Xanthosine + Orthophosphate <=> Xanthine + alpha-D-Ribose 1-phosphate (R02297, EC 2.4.2.1). Catalysed by purine-nucleoside phosphorylase: Deipe_0113.
- L-Asparagine <=> L-Aspartate. L-Asparagine + H2O <=> L-Aspartate + Ammonia (R00485, EC 3.5.1.1). Catalysed by L-asparaginase: Deipe_1590; L-asparaginase / beta-aspartyl-peptidase: Deipe_1282.
- N-Acetylornithine <=> L-Ornithine. N-Acetylornithine + H2O <=> Acetate + L-Ornithine (R00669, EC 3.5.1.16). Catalysed by acetylornithine deacetylase: Deipe_4047.
- 5-Phosphoribosylamine <=> 5-Phospho-alpha-D-ribose 1-diphosphate. 5-Phosphoribosylamine + Diphosphate + L-Glutamate <=> L-Glutamine + 5-Phospho-alpha-D-ribose 1-diphosphate + H2O (R01072, EC 2.4.2.14). Catalysed by amidophosphoribosyltransferase: Deipe_0718.
- alpha-D-Glucose <=> beta-D-Glucose (R01602, EC 5.1.3.3). Catalysed by aldose 1-epimerase: Deipe_1345, Deipe_2769.
- beta-D-Glucose <=> beta-D-Glucose 6-phosphate. ATP + beta-D-Glucose <=> ADP + beta-D-Glucose 6-phosphate (R01600, EC 2.7.1.2). Catalysed by glucokinase: Deipe_0046, Deipe_1327.
- beta-D-Glucose <=> beta-D-Glucose 6-phosphate. Polyphosphate + beta-D-Glucose <=> Polyphosphate + beta-D-Glucose 6-phosphate (R02187, EC 2.7.1.63). Catalysed by polyphosphate glucokinase: Deipe_0954.
- alpha-D-Glucose <=> alpha-D-Glucose 6-phosphate. ATP + alpha-D-Glucose <=> ADP + alpha-D-Glucose 6-phosphate (R01786, EC 2.7.1.2). Catalysed by glucokinase: Deipe_0046, Deipe_1327.
- alpha-D-Glucose <=> alpha-D-Glucose 6-phosphate. Polyphosphate + alpha-D-Glucose <=> Polyphosphate + alpha-D-Glucose 6-phosphate (R02189, EC 2.7.1.63). Catalysed by polyphosphate glucokinase: Deipe_0954.
- Prunasin <=> Mandelonitrile. Prunasin + H2O <=> Mandelonitrile + D-Glucose (R02558, EC 3.2.1.21). Catalysed by beta-glucosidase: Deipe_1074.
- Prunasin <=> Amygdalin. Prunasin + D-Glucose <=> Amygdalin + H2O (R02985, EC 3.2.1.21). Catalysed by beta-glucosidase: Deipe_1074.
- Links (S)-2-Methylbutanoyl-CoA and CoA. (S)-2-Methylbutanoyl-CoA + Enzyme N6-(dihydrolipoyl)lysine <=> CoA + [Dihydrolipoyllysine-residue (2-methylpropanoyl)transferase] S-(2-methylbutanoyl)dihydrolipoyllysine (R03174, EC 2.3.1.168). Catalysed by 2-oxoisovalerate dehydrogenase E2 component (dihydrolipoyl transacylase): Deipe_1178.
- 5'-Phosphoribosyl-N-formylglycinamide <=> 2-(Formamido)-N1-(5'-phosphoribosyl)acetamidine. ATP + 5'-Phosphoribosyl-N-formylglycinamide + L-Glutamine + H2O <=> ADP + Orthophosphate + 2-(Formamido)-N1-(5'-phosphoribosyl)acetamidine + L-Glutamate (R04463, EC 6.3.5.3). Catalysed by phosphoribosylformylglycinamidine synthase subunit PurQ / glutaminase: Deipe_0714; phosphoribosylformylglycinamidine synthase subunit PurL: Deipe_0717.
- 2-(Formamido)-N1-(5'-phosphoribosyl)acetamidine <=> Aminoimidazole ribotide. ATP + 2-(Formamido)-N1-(5'-phosphoribosyl)acetamidine <=> ADP + Orthophosphate + Aminoimidazole ribotide (R04208, EC 6.3.3.1). Catalysed by phosphoribosylformylglycinamidine cyclo-ligase: Deipe_3255.
- 1-(5'-Phosphoribosyl)-5-amino-4-(N-succinocarboxamide)-imidazole <=> 1-(5'-Phosphoribosyl)-5-amino-4-imidazolecarboxamide. 1-(5'-Phosphoribosyl)-5-amino-4-(N-succinocarboxamide)-imidazole <=> Fumarate + 1-(5'-Phosphoribosyl)-5-amino-4-imidazolecarboxamide (R04559, EC 4.3.2.2). Catalysed by adenylosuccinate lyase: Deipe_2845.
- 2-Octaprenyl-6-methoxy-1,4-benzoquinone <=> 2-Octaprenyl-3-methyl-6-methoxy-1,4-benzoquinone. 2-Octaprenyl-6-methoxy-1,4-benzoquinone + S-Adenosyl-L-methionine <=> 2-Octaprenyl-3-methyl-6-methoxy-1,4-benzoquinone + S-Adenosyl-L-homocysteine (R04990). Catalysed by demethylmenaquinone methyltransferase / 2-methoxy-6-polyprenyl-1,4-benzoquinol methylase: Deipe_2412.
- Sucrose <=> D-Fructose. Sucrose + H2O <=> D-Fructose + D-Glucose (R00801, EC 3.2.1.20). Catalysed by alpha-glucosidase: Deipe_2818.
- alpha,alpha'-Trehalose 6-phosphate <=> alpha,alpha-Trehalose. alpha,alpha'-Trehalose 6-phosphate + H2O <=> alpha,alpha-Trehalose + Orthophosphate (R02778, EC 3.1.3.12). Catalysed by trehalose 6-phosphate phosphatase: Deipe_0606.
- Prephytoene diphosphate <=> all-trans-Phytoene + Diphosphate (R07270, EC 2.5.1.32). Catalysed by 15-cis-phytoene synthase: Deipe_3139.
- Enzyme N6-(dihydrolipoyl)lysine + NAD+ <=> Enzyme N6-(lipoyl)lysine + NADH + H+ (R07618, EC 1.8.1.4). Catalysed by dihydrolipoyl dehydrogenase: Deipe_0915, Deipe_1175.

[Other genes on the map]
- Deipe_2893: pyruvate, phosphate dikinase [K01006; EC 2.7.9.1]
- Deipe_2752: acetylglutamate kinase [K05828; EC 2.7.2.17, 2.7.2.19]
- Deipe_2735: acetylornithine/succinylornithine aminotransferase [K05830; EC 2.6.1.118, 2.6.1.124]

[Modules complete in this genome]
- Valine/isoleucine biosynthesis, pyruvate => valine / 2-oxobutanoate => isoleucine (M00019)
- Tryptophan biosynthesis, chorismate => tryptophan (M00023)
- Histidine biosynthesis, PRPP => histidine (M00026)
- Glyoxylate cycle (M00012)
- C5 isoprenoid biosynthesis, non-mevalonate pathway (M00096)
- Trehalose biosynthesis, D-glucose-1P => trehalose (M00565)
